Cardiolipin Biosynthesis CL(18:1(9Z)/18:1(11Z)/20:4(5Z,8Z,11Z,14Z)/16:1(9Z)) (SMP0029002, PW029879)

Organism: Homo sapiens
Category: Metabolic

Summary
Cardiolipin (CL) is an important component of the inner mitochondrial membrane where it constitutes about 20% of the total lipid composition. It is essential for the optimal function of numerous enzymes that are involved in mitochondrial energy metabolism. (Wikipedia) Cardiolipin biosynthesis occurs mainly in the mitochondria, but there also exists an alternative synthesis route for CDP-diacylglycerol that takes place in the endoplasmic reticulum. This second route may supplement this pathway. All membrane-localized enzymes are coloured dark green in the image. First, dihydroxyacetone phosphate (or glycerone phosphate) from glycolysis is used by the cytosolic enzyme glycerol-3-phosphate dehydrogenase [NAD(+)] to synthesize sn-glycerol 3-phosphate. Second, the mitochondrial outer membrane enzyme glycerol-3-phosphate acyltransferase esterifies an acyl-group to the sn-1 position of sn-glycerol 3-phosphate to form 1-acyl-sn-glycerol 3-phosphate (lysophosphatidic acid or LPA). Third, the enzyme 1-acyl-sn-glycerol-3-phosphate acyltransferase converts LPA into phosphatidic acid (PA or 1,2-diacyl-sn-glycerol 3-phosphate) by esterifying an acyl-group to the sn-2 position of the glycerol backbone. PA is then transferred to the inner mitochondrial membrane to continue cardiolipin synthesis. Fourth, magnesium-dependent phosphatidate cytidylyltransferase catalyzes the conversion of PA into CDP-diacylglycerol. Fifth, CDP-diacylglycerol--glycerol-3-phosphate 3-phosphatidyltransferase synthesizes phosphatidylglycerophosphate (PGP). Sixth, phosphatidylglycerophosphatase and protein-tyrosine phosphatase dephosphorylates PGP to form phosphatidylglycerol (PG). Last, cardiolipin synthase catalyzes the synthesis of cardiolipin by transferring a phosphatidyl group from a second CDP-diacylglycerol to PG. It requires a divalent metal cation cofactor.

Proteins
Phosphatidate cytidylyltransferase 2 (CDS2, O95674); Cardiolipin synthase (CRLS1, Q9UJA2); CDP-diacylglycerol--glycerol-3-phosphate 3-phosphatidyltransferase, mitochondrial (PGS1, Q32NB8); Glycerol-3-phosphate acyltransferase 1, mitochondrial (GPAM, Q9HCL2); Glycerol-3-phosphate dehydrogenase [NAD(+)], cytoplasmic (GPD1, P21695); Phosphatidylglycerophosphatase and protein-tyrosine phosphatase 1 (PTPMT1, Q8WUK0); 1-acyl-sn-glycerol-3-phosphate acyltransferase epsilon (AGPAT5, Q9NUQ2)

Metabolites
CDP-DG(18:1(9Z)/18:1(11Z)); CDP-DG(20:4(5Z,8Z,11Z,14Z)/16:1(9Z)); CL(18:1(9Z)/18:1(11Z)/20:4(5Z,8Z,11Z,14Z)/16:1(9Z)); Coenzyme A; Cytidine monophosphate; Cytidine triphosphate; Dihydroxyacetone phosphate; Glycerol 3-phosphate; Hydrogen Ion; LPA(18:1(9Z)/0:0); NAD; NADH; Oleoyl-CoA; PA(18:1(9Z)/18:1(11Z)); PG(18:1(9Z)/18:1(11Z)); PGP(18:1(9Z)/18:1(11Z)); Phosphate; Pyrophosphate; Water; cis-Vaccenoyl-CoA

Steps
1. NADH + Dihydroxyacetone phosphate + Hydrogen Ion => NAD + Glycerol 3-phosphate; catalyst: Glycerol-3-phosphate dehydrogenase [NAD(+)], cytoplasmic (GPD1)
2. Oleoyl-CoA + Glycerol 3-phosphate => Coenzyme A + LPA(18:1(9Z)/0:0); catalyst: Glycerol-3-phosphate acyltransferase 1, mitochondrial (GPAM)
3. LPA(18:1(9Z)/0:0) + cis-Vaccenoyl-CoA => Coenzyme A + PA(18:1(9Z)/18:1(11Z)); catalyst: 1-acyl-sn-glycerol-3-phosphate acyltransferase epsilon (AGPAT5)
4. Cytidine triphosphate + PA(18:1(9Z)/18:1(11Z)) => CDP-DG(18:1(9Z)/18:1(11Z)) + Pyrophosphate; catalyst: Phosphatidate cytidylyltransferase 2 (CDS2); EC 2.7.7.41
5. CDP-DG(18:1(9Z)/18:1(11Z)) + Glycerol 3-phosphate => Cytidine monophosphate + PGP(18:1(9Z)/18:1(11Z)); catalyst: CDP-diacylglycerol--glycerol-3-phosphate 3-phosphatidyltransferase, mitochondrial (PGS1); EC 2.7.8.5
6. Water + PGP(18:1(9Z)/18:1(11Z)) => PG(18:1(9Z)/18:1(11Z)) + Phosphate; catalyst: Phosphatidylglycerophosphatase and protein-tyrosine phosphatase 1 (PTPMT1)
7. PG(18:1(9Z)/18:1(11Z)) + CDP-DG(20:4(5Z,8Z,11Z,14Z)/16:1(9Z)) => Cytidine monophosphate + CL(18:1(9Z)/18:1(11Z)/20:4(5Z,8Z,11Z,14Z)/16:1(9Z)); catalyst: Cardiolipin synthase (CRLS1)

Linked pathways
Glycolysis via Dihydroxyacetone phosphate

References
PMID 16678169, PMID 21173190, PMID 22409430, PMID 18238778, PMID 16460752, PMID 24549054, PMID 7772607, PMID 14702039, PMID 17974005